# Galactose metabolism - Commensalibacter melissae AMU001
KEGG pathway coq00052
Organism: Commensalibacter melissae AMU001 (Prokaryotes > Bacteria > Alphaproteobacteria > Commensalibacter)
The steps and any description are KEGG's general ones. This genome's genes are matched to them by orthology.
Class: Metabolism > Carbohydrate metabolism

## UDP-Galf biosynthesis, UDP-Glc => UDP-Galf (module M01004, complete in this genome)
1) UDP-glucose <=> UDP-alpha-D-galactose (R00291, EC 5.1.3.2). Catalysed by UDP-glucose 4-epimerase: galE (D9V35_05300).
2) UDP-alpha-D-galactose <=> UDP-alpha-D-galactofuranose (R00505, EC 5.4.99.9). Catalysed by UDP-galactopyranose mutase: glf (D9V35_04075).

## Further reactions
* D-Galactose <=> alpha-D-Galactose (R10619, EC 5.1.3.3). Catalysed by aldose 1-epimerase: D9V35_05980.
* alpha-D-Glucose <=> alpha-D-Glucose 6-phosphate. ATP + alpha-D-Glucose <=> ADP + alpha-D-Glucose 6-phosphate (R01786, EC 2.7.1.2). Catalysed by glucokinase: glk (D9V35_01235).
* Sucrose => D-Glucose + D-Fructose. Sucrose + H2O <=> D-Fructose + D-Glucose (R00801, EC 3.2.1.26). Catalysed by beta-fructofuranosidase: D9V35_02170.
* Raffinose => Melibiose. Raffinose + H2O <=> Melibiose + D-Fructose (R02410, EC 3.2.1.26). Catalysed by beta-fructofuranosidase: D9V35_02170.
* Stachyose => D-Gal alpha 1->6D-Gal alpha 1->6D-Glucose. Stachyose + H2O <=> D-Gal alpha 1->6D-Gal alpha 1->6D-Glucose + D-Fructose (R03635, EC 3.2.1.26). Catalysed by beta-fructofuranosidase: D9V35_02170.
* D-Glucose 1-phosphate <=> UDP-glucose. UTP + D-Glucose 1-phosphate <=> Diphosphate + UDP-glucose (R00289, EC 2.7.7.9). Catalysed by UTP--glucose-1-phosphate uridylyltransferase: galU (D9V35_00685).

## Modules complete in this genome
* UDP-Galf biosynthesis, UDP-Glc => UDP-Galf (M01004)
